MegaModel for ASV02112;seqs=3053;samples=100 from 1 members (ModelSEED/MicrobiomeNotebooks): Aminosugar metabolism
Organism: an organism or community that the file does not name
3 reactions and 4 genes.
The model file names no subsystems; reactions are grouped by the subsystem or pathway that their identifiers have in BiGG, VMH, KEGG or MetaCyc, so a group may be only a fragment of its pathway.

- N-acetyl-D-glucosamine ⇌ N-acetyl-D-mannosamine in the cytosol. N-Acetylglucosamine 2-Epimerase (EC 5.1.3.8), encoded by BLU78_RS09775 or BLU78_RS04590.
- Water + UDP-N-acetyl-alpha-D-glucosamine(2-) ⇌ N-acetyl-D-mannosamine + proton + UDP in the cytosol. UDP-N-acetyl-D-glucosamine 2-epimerase (Hydrolysis) (EC 3.2.1.183, 5.1.3.14, 5.1.3.7), encoded by BLU78_RS11410.
- Phosphoenolpyruvate + UDP-N-acetyl-alpha-D-glucosamine(2-) ⇌ UDP-N-acetyl-3-O-(1-carboxyvinyl)-D-glucosamine + hydrogenphosphate in the cytosol. UDP-N-acetylglucosamine 1-carboxyvinyltransferase (EC 2.5.1.7), encoded by BLU78_RS04885.

Genes: BLU78_RS09775, BLU78_RS04590, BLU78_RS11410, BLU78_RS04885